One subsystem of YL31 (AGStecher/OMM12-Resource), a genome-scale metabolic model of Flavonifractor plautii: 16 reactions and 12 genes.

1. (3R)-3-Hydroxybutanoyl-CoA hydro-lyase, EC 4.2.1.150
   (R)-3-Hydroxybutanoyl-CoA <-> H2O + Crotonyl-CoA  (cytosol)
   Genes: QQR04801_1

2. (S)-3-Hydroxybutanoyl-CoA hydro-lyase, EC 4.2.1.150
   (S)-3-Hydroxybutyryl-CoA <-> H2O + Crotonyl-CoA  (cytosol)
   Genes: QQR04801_1

3. rxn03874, EC 4.2.1.150
   H2O + H+ + Crotonyl-CoA <-> 3-Hydroxybutanoyl-CoA  (cytosol)
   Genes: QQR04801_1

4. Butyryl-CoA dehydrogenase (Etf complex), EC 1.3.1.109
   2 NADH + Crotonyl-CoA + 2 Oxidizedferredoxin -> 2 NAD + Butyryl-CoA + 2 Reducedferredoxin  (cytosol)
   Genes: QQR04804_1 and QQR04805_1

5. Butanoyl-CoA:acetate CoA-transferase, EC 2.8.3.1, 2.8.3.8
   Acetate + Butyryl-CoA <-> Acetyl-CoA + Butyrate  (cytosol)
   Genes: (QQR04374_1 or QQR04680_1 or QQR04688_1 or QQR04778_1) and QQR07583_1

6. acetyl-CoA:phosphate acetyltransferase, EC 2.3.1.8
   Phosphate + Acetyl-CoA <-> CoA + Acetylphosphate  (cytosol)
   Genes: QQR07631_1

7. ATP:acetate phosphotransferase, EC 2.7.2.1
   ATP + Acetate <-> ADP + Acetylphosphate  (cytosol)
   Genes: QQR06949_1

8. Acetoacetyl-CoA:acetate CoA-transferase, EC 2.8.3.1, 2.8.3.8
   Acetate + Acetoacetyl-CoA <-> Acetyl-CoA + Acetoacetate  (cytosol)
   Genes: (QQR04374_1 or QQR04680_1 or QQR04688_1 or QQR04778_1) and QQR07583_1

9. 3-hydroxy-5-oxohexanoyl-CoA:acetate CoA-transferase, EC 2.8.3.1, 2.8.3.8
   H+ + Acetyl-CoA + 3-Hydroxy-5-oxohexanoate <-> Acetate + 3-Hydroxy-5-oxohexanoyl-CoA  (cytosol)
   Genes: (QQR04374_1 or QQR04680_1 or QQR04688_1 or QQR04778_1) and QQR07583_1

10. Acyl-CoA:acetate CoA-transferase, EC 2.8.3.1, 2.8.3.8
   Acetate + Acyl-CoA -> H+ + Acetyl-CoA + Alkanate  (cytosol)
   Genes: (QQR04374_1 or QQR04680_1 or QQR04688_1 or QQR04778_1) and QQR07583_1

11. rxn07624, EC 2.3.1.-
   CoA + 3-Hydroxy-5-oxohexanoyl-CoA <-> H+ + Acetyl-CoA + (S)-3-Hydroxybutyryl-CoA  (cytosol)

12. Acetyl-CoA:hexanoate-CoA transferase, EC 2.8.3.1, 2.8.3.8
   Acetyl-CoA + Hexanoate <-> Acetate + Hexanoyl-CoA  (cytosol)
   Genes: (QQR04374_1 or QQR04680_1 or QQR04688_1 or QQR04778_1) and QQR07583_1

13. Gallate carboxy-lyase, EC 4.1.1.59
   H+ + Gallate -> CO2 + Pyrogallol  (cytosol)

14. 1,2,3,5-Tetrahydroxybenzene:1,2,3-trihydroxybenzene hydroxytransferase, EC 1.97.1.2
   Pyrogallol <-> Phloroglucinol  (cytosol)

15. dihydrophloroglucinol:NADP+ oxidoreductase, EC 1.3.1.57
   NADP + Dihydrophloroglucinol <-> H+ + NADPH + Phloroglucinol  (cytosol)
   Genes: QQR06390_1

16. rxn07622, EC 3.7.1.-
   H2O + Dihydrophloroglucinol -> H+ + 3-Hydroxy-5-oxohexanoate  (cytosol)
   Genes: QQR06392_1

Genes: QQR07631_1, QQR06949_1, QQR04374_1, QQR04680_1, QQR04688_1, QQR04778_1, QQR07583_1, QQR04801_1, QQR06390_1, QQR06392_1, QQR04804_1, QQR04805_1

Subsystem: gallate degradation III (anaerobic)